Pathway: Quorum sensing - Burkholderia gladioli BSR3
KEGG pathway bgd02024
Organism: Burkholderia gladioli BSR3 (Prokaryotes > Bacteria > Betaproteobacteria > Burkholderia)
The steps and any description are KEGG's general ones. This genome's genes are matched to them by orthology.
Class: Cellular Processes > Cellular community - prokaryotes

Quorum sensing (QS) is a regulatory system that allows bacteria to share information about cell density and adjust gene expression accordingly. All QS bacteria produce and release chemical signal molecules called autoinducers (AIs) that increase in concentration as a function of cell density. The most commonly studied AIs belong to one of the following three categories: acylated homoserine lactones, also referred to as AI-1, used by Gram-negative bacteria; peptide signals, used by Gram-positive bacteria; and AI-2, used by both Gram-negative and Gram-positive bacteria. QS can be divided into at least 4 steps: production of AIs by the bacterial cell; release of AIs, either actively or passively, into the surrounding environment; recognition of AIs by specific receptors; and leading to changes in gene regulation once they exceed a threshold concentration. The processes controlled by QS include virulence, competence, conjugation, antibiotic production, motility, sporulation, and biofilm formation.

Interactions and regulation (reference wiring, genes placed by orthology):
* bgla_2g19470 [qseC] activates bgla_2g19460 [qseB] and bgla_1g29610 [kdpE] by phosphorylation.
* bgla_2g19460 [qseB] induces expression of bgla_1g01910 [flhD]/bgla_3p0390 [flhD]/bgla_2g07950 [flhD] and bgla_1g01920 [flhC]/bgla_3p0430 [flhC].
* bgla_1p1740 [rhlI]/bgla_2g11050 [rhlI] is linked to bgla_2g11070 [solR] via N-Octanoyl-L-homoserine lactone.
* bgla_2g11070 [solR] induces expression of bgla_1p1740 [rhlI]/bgla_2g11050 [rhlI].
* bgla_2g11070 [solR] acts indirectly on bgla_2g25190 [zmpB], bgla_2g00530 [bapA]/bgla_2g00540 [bapA]/bgla_3p0160 [bapA] and bgla_1g13080 [bcl].
* bgla_1g32460 [crp] induces expression of bgla_1g32970 [zur]/bgla_2g01610 [zur].
* bgla_2g11070 [solR] induces expression of bgla_1g11630 [qsmR] and bgla_2g09030 [toxJ].
* bgla_2g09030 [toxJ] induces expression of bgla_1g04570 [toxA], bgla_1g04590 [toxC], bgla_1g04580 [ribA]/bgla_2g11000 [ribA], bgla_1g04600 [toxD], bgla_1g04610 [ribD]/bgla_1g08660 [ribD], bgla_1g04550 [TC.BAT2] group (bgla_1g04550 [TC.BAT2], bgla_2g17800 [TC.BAT2], bgla_2g17810 [TC.BAT2], bgla_2g06440 [TC.BAT2]), bgla_1g04540 [mexH], bgla_1g04530 [mexI] and bgla_1g04520 [oprM]/bgla_1g33040 [oprM]/bgla_2g04790 [oprM].
* bgla_1g11630 [qsmR] induces expression of bgla_1g01920 [flhC]/bgla_3p0430 [flhC] and bgla_1g01910 [flhD]/bgla_3p0390 [flhD]/bgla_2g07950 [flhD].

Genes:
* bgla_1g22840: sRNA chaperone Hfq [K03666]
* bgla_1g18290: hypothetical protein [K03666]
* bgla_1g04760: Anthranilate synthase component I [K01657; EC 4.1.3.27]
* bgla_1g04750: Anthranilate synthase component II [K01658; EC 4.1.3.27]
* bgla_1g16580: para-aminobenzoate synthase [K01658; EC 4.1.3.27]
* bgla_1p1740: autoinducer synthesis protein [K13061; EC 2.3.1.184]
* bgla_2g11050: AHL synthase [K13061; EC 2.3.1.184]
* bgla_2g07180: Rhamnosyltransferase 1, subunit A [K18100; EC 2.4.1.-]
* bgla_2g07490: Rhamnosyltransferase 1, subunit A [K18100; EC 2.4.1.-]
* bgla_4p1210: glycosyl transferase family protein [K18101; EC 2.4.1.-]
* bgla_2g07500: Glycosyl transferase, family 2 [K18101; EC 2.4.1.-]
* bgla_2g07190: Glycosyl transferase, family 2 [K18101; EC 2.4.1.-]
* bgla_1g07900: Rhamnosyltransferase [K12990; EC 2.4.1.-]
* bgla_2g07210: Rhamnosyltransferase [K12990; EC 2.4.1.-]
* bgla_2g07520: Rhamnosyltransferase [K12990; EC 2.4.1.-]
* bgla_2g24870: phospho-2-dehydro-3-deoxyheptonate aldolase [K01626; EC 2.5.1.54]
* bgla_1g06620: hypothetical protein [K01626; EC 2.5.1.54]
* bgla_2g19470: histidine kinase [K07645; EC 2.7.13.3]
* bgla_2g19460: two component transcriptional regulator [K07666]
* bgla_1g01910: FlhD [K02403]
* bgla_3p0390: transcriptional activator FlhD [K02403]
* bgla_2g07950: hypothetical protein [K02403]
* bgla_1g01920: FlhC [K02402]
* bgla_3p0430: flagellar transcriptional activator FlhC [K02402]
* bgla_1g29610: Two component transcriptional regulator, winged helix family protein [K07667]
* bgla_1g24990: P-type conjugative transfer ATPase TrbB [K20527; EC 7.4.2.8]
* bgla_1g24980: Conjugal transfer protein TrbC [K20528]
* bgla_4p0730: hypothetical protein [K20529]
* bgla_1g24970: conjugal transfer protein trbD [K20529]
* bgla_4p0740: type IV secretory pathway VirB4 components-like protein [K20530; EC 7.4.2.8]
* bgla_1g24960: ATPase [K20530; EC 7.4.2.8]
* bgla_1g24950: P-type conjugative transfer protein TrbJ [K20266]
* bgla_4p0750: type IV secretion system family protein [K20266]
* bgla_1g24940: TrbL/VirB6 plasmid conjugal transfer protein [K07344]
* bgla_4p0050: hypothetical protein [K20531]
* bgla_1g24930: conjugal transfer protein TrbF [K20531]
* bgla_4p0060: conjugal transfer protein TrbG/VirB9/CagX [K20532]
* bgla_1g24920: P-type conjugative transfer protein TrbG [K20532]
* bgla_4p0070: conjugation TrbI family protein [K20533]
* bgla_1g24910: conjugation TrbI family protein [K20533]
* bgla_2g03340: extracellular solute-binding protein family 1 [K02055]
* bgla_2g02970: ABC transporter, periplasmic substrate-binding protein [K02055]
* bgla_1g11880: extracellular solute-binding protein [K02055]
* bgla_2g10070: extracellular solute-binding protein family 1 [K02055]
* bgla_2g15860: extracellular solute-binding protein [K02055]
* bgla_2g10100: binding-protein-dependent transport systems inner membrane component [K02053]
* bgla_2g15900: binding-protein-dependent transport systems inner membrane component [K02053]
* bgla_2g02980: ABC transport system, membrane protein [K02053]
* bgla_2g03320: hypothetical protein [K02053]
* bgla_1g11860: Binding-protein-dependent transport systems inner membrane component [K02053]
* bgla_1g11870: ABC transporter, permease protein [K02053]
* bgla_2g02950: binding-protein-dependent transport systems inner membrane component [K02053]
* bgla_2g03330: ABC-type spermidine/putrescine transport system, permease component I [K02054]
* bgla_2g10110: binding-protein-dependent transport systems inner membrane component [K02054]
* bgla_2g15910: binding-protein-dependent transport systems inner membrane component [K02054]
* bgla_2g03350: spermidine/putrescine ABC transporter ATPase subunit [K02052]
* bgla_2g02960: ABC transporter, ATP-binding protein [K02052]
* bgla_1g11850: AABC transporter, ATP-binding protein [K02052]
* bgla_2g10140: spermidine/putrescine ABC transporter ATPase subunit [K02052]
* bgla_2g15920: spermidine/putrescine ABC transporter ATPase subunit [K02052]
* bgla_1g00710: Branched-chain amino acid ABC transporter, periplasmic branched-chain amino acid-binding protein [K01999]
* bgla_1g00750: Extracellular ligand-binding receptor [K01999]
* bgla_1g00760: branched-chain amino acid ABC transporter, periplasmic amino acid-binding protein [K01999]
* bgla_1g02200: Amino acid ABC transporter, periplasmic amino acid-binding protein, putative [K01999]
* bgla_1g01010: putative periplasmic substrate-binding protein [K01999]
* bgla_2g04540: extracellular ligand-binding receptor [K01999]
* bgla_2g04930: Extracellular ligand-binding receptor [K01999]
* bgla_2g28100: putative periplasmic solute-binding protein [K01999]
* bgla_2g29470: Extracellular ligand-binding receptor [K01999]
* bgla_1g07150: Extracellular ligand-binding receptor [K01999]
* bgla_1g29350: Extracellular ligand-binding receptor [K01999]
* bgla_2g24730: Extracellular ligand-binding receptor [K01999]
* bgla_2g05490: hypothetical protein [K01999]
* bgla_2g06620: Extracellular ligand-binding receptor [K01999]
* bgla_2g13420: Extracellular ligand-binding receptor [K01999]
* bgla_1g00720: ABC branched-chain amino acid family transporter, inner membrane subunit [K01997]
* bgla_1g00770: inner-membrane translocator [K01997]
* bgla_1g32010: ABC branched-chain amino acid family transporter, inner membrane subunit [K01997]
* bgla_2g29460: inner-membrane translocator [K01997]
* bgla_1g17230: branched-chain amino acid ABC transporter, permease protein [K01997]
* bgla_1g00780: ABC transporter related protein [K01995, K01998]
* bgla_1g17240: ABC transporter, permease/ATP-binding protein [K01995, K01998]
* bgla_1g00730: Putative branched-chain amino acid ABC transporter integral membrane subunit [K01998]
* bgla_2g29450: inner-membrane translocator [K01998]
* bgla_1g32000: Inner-membrane translocator [K01998]
* bgla_1g00690: branched-chain amino acid ABC transporter, ATP-binding protein [K01995]
* bgla_1g31990: Branched-chain amino acid ABC transporter, ATP-binding protein [K01995]
* bgla_2g29440: high-affinity branched-chain amino acid transport ATP-binding protein BRAF 6 [K01995]
* bgla_1g00790: ABC branched-chain amino acid family transporter, ATPase subunit [K01996]
* bgla_1g00700: ABC transporter related protein [K01996]
* bgla_2g29430: Cell division ATP-binding protein FtsE [K01996]
* bgla_1g17250: branched-chain amino acid ABC transporter, ATP-binding protein, putative [K01996]
* bgla_1g31980: ABC transporter related protein [K01996]
* bgla_1g19730: AttM/AiiB family protein [K13075; EC 3.1.1.81]
* bgla_2g11070: quorum sensing LuxR family sensor regulator [K19666]
* bgla_2g25190: Propeptide peptidase M4 and M36 [K20274]
* bgla_2g00530: putative hemagglutinin/hemolysin-related protein [K20276]
* bgla_2g00540: putative hemagglutinin/hemolysin-related protein [K20276]
* bgla_3p0160: hypothetical protein [K20276]
* bgla_1g13080: Fucose-binding lectin II [K20277]
* bgla_1g18310: AMP-dependent synthetase and ligase [K01897; EC 6.2.1.3]
* bgla_1g04870: AMP-dependent synthetase and ligase [K01897; EC 6.2.1.3]
* bgla_1g32660: AMP-binding domain protein [K01897; EC 6.2.1.3]
* bgla_1g32460: Putative regulatory protein [K10914]
* bgla_1g32970: Transcriptional regulator np20 [K09823]
* bgla_2g01610: putative ferric uptake regulator, Fur family protein [K09823]
* bgla_1g11630: IclR family regulatory protein [K20329]
* bgla_2g09030: DNA binding protein [K20330]
* bgla_1g04570: Trp-1 [K20331; EC 2.1.1.349]
* bgla_1g04580: Putative GTP cyclohydrolase II [K01497; EC 3.5.4.25]
* bgla_2g11000: GTP cyclohydrolase II [K01497; EC 3.5.4.25]
* bgla_1g04590: WD-repeat protein [K20332]
* bgla_1g04600: hypothetical protein [K20333]
* bgla_1g04610: Putative deaminase [K11752; EC 3.5.4.26, 1.1.1.193]
* bgla_1g08660: Pyrimidine reductase, riboflavin biosynthesis [K11752; EC 3.5.4.26, 1.1.1.193]
* bgla_1g04550: hypothetical protein [K09936]
* bgla_2g17800: hypothetical protein [K09936]
* bgla_2g17810: hypothetical protein [K09936]
* bgla_2g06440: inner membrane protein YdcZ [K09936]
* bgla_1g04540: Probable RND efflux membrane-fusion protein precursor [K18306]
* bgla_1g04530: Probable RND efflux transporter [K18307]
* bgla_1g04520: Putative outer membrane protein OprM precursor [K18139]
* bgla_1g33040: RND efflux system, outer membrane lipoprotein, NodT [K18139]
* bgla_2g04790: RND efflux system, outer membrane lipoprotein, NodT [K18139]
* bgla_2g25990: oligopeptide ABC transporter, periplasmic oligopeptide-binding protein [K15580]
* bgla_2g26000: oligopeptide transport system permease protein [K15581]
* bgla_2g26010: oligopeptide ABC transporter, permease protein [K15582]
* bgla_2g26020: oligopeptide ABC transporter, ATP-binding protein [K15583]
* bgla_2g26030: peptide ABC transporter, ATP-binding protein [K10823]
* bgla_2g08170: putative periplasmic solute-binding protein [K02035]
* bgla_2g12260: ABC transporter, periplasmic substrate-binding protein [K02035]
* bgla_2g12270: ABC-type dipeptide transport system,periplasmic component [K02035]
* bgla_2g12250: dipeptide/oligopeptide/nickel ABC transporter inner membrane protein [K02033]
* bgla_2g08180: binding-protein-dependent transport systems inner membrane component [K02033]
* bgla_2g12240: ABC transporter, permease protein [K02034]
* bgla_2g08190: putative binding-protein-dependent transport system protein [K02034]
* bgla_2g08200: ABC transporter related protein [K02031, K02032]
* bgla_2g12230: ABC dipeptide/oligopeptide/nickel family transporter, ATPase subunit [K02031]
* bgla_2g12220: ABC transporter system, ATP-binding protein [K02032]
* bgla_1g38830: Putative inner membrane protein translocase component YidC [K03217]
* bgla_2g12790: Serine metalloprotease MrpA [K14645; EC 3.4.21.-]
* bgla_2g01650: Serine metalloprotease [K14645; EC 3.4.21.-]
* bgla_1g02790: Translocase [K03073]
* bgla_1g29300: preprotein translocase subunit SecG [K03075]
* bgla_1g03230: Preprotein translocase SecY [K03076]
* bgla_1g06450: Preprotein translocase, YajC subunit [K03210]
* bgla_1g05080: Preprotein translocase, SecA subunit [K03070; EC 7.4.2.8]
* bgla_1g35050: Signal recognition particle-docking protein FtsY [K03110]
* bgla_1g35450: Protein-export protein SecB [K03071]
* bgla_1g05290: Signal recognition particle protein [K03106; EC 3.6.5.4]
* bgla_2g19140: Non-hemolytic phospholipase C [K01114; EC 3.1.4.3]
* bgla_1g11300: Phospholipase C [K01114; EC 3.1.4.3]
* bgla_2g13970: Phosphoesterase family protein [K01114; EC 3.1.4.3]
* bgla_2g28640: phospholipase c precursor protein [K01114; EC 3.1.4.3]
* bgla_1g19600: Phospholipase C [K01114; EC 3.1.4.3]
* bgla_2g01470: phospholipase C [K01114; EC 3.1.4.3]

Compounds on the reference map, across all species:
Oxygen; Orthophosphate; Sulfate; Succinate semialdehyde; 4-Aminobutanoate; L-Noradrenaline; L-Adrenaline; L-Fucose; N-Butyryl-L-homoserine lactone; N-(3-Oxooctanoyl)homoserine lactone; N-Heptanoylhomoserine lactone; N-(3-Hydroxy-7-cis-tetradecenoyl)homoserine lactone; 2-Heptyl-3-hydroxy-quinolone; AI-2; 3',5'-Cyclic diGMP; CAI-1; N-Acyl-L-homoserine lactone; cis-11-Methyl-2-dodecenoic acid; 2-Heptyl-4(1H)-quinolone; N-(4-Coumaroyl)-L-homoserine lactone; (4S)-4-Hydroxy-5-phosphooxypentane-2,3-dione; N-(3-Hydroxybutanoyl)-L-homoserine lactone; N-Hexanoyl-L-homoserine lactone; N-(3-Oxohexanoyl)-L-homoserine lactone; N-Octanoyl-L-homoserine lactone; N-3-Hydroxyoctanoyl-L-homoserine lactone; N-3-Oxo-dodecanoyl-L-homoserine lactone; cis-2-Dodecenoic acid; AIP-1; CSP; CSP; Blp; SHP2; SHP3; cCF10; iCF10; cAD1; iAD1; ComX pheromone; PhrA pentapeptide; PhrC pentapeptide; PhrE pentapeptide; PhrF pentapeptide; PhrG pentapeptide; PhrH pentapeptide; PhrK pentapeptide; NprX peptide; PapR peptide; AIP-2; AIP-3; AIP-4; AgrD peptide; AgrD1 peptide; GBAP; R-THMF

Related pathways:
* Flagellar assembly
